Phenylalanine metabolism in Ruminococcus champanellensis (metagenomic species pangenome msp_0367)
Subsystem of Gut microbiome atlas model msp_0367, a genome-scale metabolic model of Ruminococcus champanellensis (metagenomic species pangenome msp_0367). It holds 8 reactions.
The model file names no subsystems; reactions are grouped by the subsystem or pathway that their identifiers have in BiGG, VMH, KEGG or MetaCyc, so a group may be only a fragment of its pathway.

1. acetaldehyde:NAD+ oxidoreductase (CoA-acetylating), EC 1.2.1.10
   NAD + CoA + Acetaldehyde => NADH + Acetyl-CoA + H+  (cytosol)

2. L-Phenylalanine:2-oxoglutarate aminotransferase, EC 2.6.1.1, 2.6.1.1, 2.6.1.9, 2.6.1.5, 2.6.1.57, 2.6.1.58, 2.6.1.9
   2-Oxoglutarate + L-Phenylalanine <=> L-Glutamate + Phenylpyruvate  (cytosol)

3. Phenylpyruvate keto-enol-isomerase, EC 5.3.2.1
   enol-Phenylpyruvate => Phenylpyruvate  (cytosol)

4. S-Adenosyl-L-methionine:caffeoyl-CoA 3-O-methyltransferase, EC 2.1.1.104
   S-Adenosyl-L-methionine + Caffeoyl-CoA => S-Adenosyl-homocysteine + H+ + Feruloyl-CoA  (cytosol)

5. Phenylglyoxylate:NAD+ oxidoreductase, EC 1.2.1.58
   NAD + CoA + Benzoylformate => NADH + CO2 + Benzoyl-CoA  (cytosol)

6. Phenylacetate:CoA ligase, EC 6.2.1.30
   ATP + CoA + PACT => PPi + AMP + Phenylacetyl-CoA  (cytosol)

7. (S)-3-hydroxyacyl-CoA:NAD+ oxidoreductase, EC 1.1.1.35
   NADH + H+ + 3-Oxoadipyl-CoA => NAD + (3S)-3-Hydroxyadipyl-CoA  (cytosol)

8. (3S)-3-hydroxyacyl-CoA hydro-lyase, EC 4.2.1.17
   H2O + 5-Carboxy-2-pentenoyl-CoA => (3S)-3-Hydroxyadipyl-CoA  (cytosol)